One subsystem of 2702.94 (emmamglass/bacterialvaginosis_interactions), a genome-scale metabolic model of Gardnerella vaginalis: 12 reactions and 16 genes.
The model file names no subsystems; reactions are grouped by the subsystem or pathway that their identifiers have in BiGG, VMH, KEGG or MetaCyc, so a group may be only a fragment of its pathway.
Gene identifiers with a prefix, such as rbi:RB2501_09355, appear to be sequence matches in KEGG and can belong to other species.

- NADP + 2 L-Glutamate <-> NADPH + 2-Oxoglutarate + L-Glutamine + H+ in the cytosol. GOGAT (EC 1.4.1.13), encoded by rbi:RB2501_09355.
- H2O + NADP + L-Glutamate <-> NH3 + NADPH + 2-Oxoglutarate + H+ in the cytosol. Glutamate Dehydrogenase 2 (EC 1.4.1.3, 1.4.1.4), encoded by rbi:RB2501_09355 or bgx:ESN35_00255.
- 2-Oxoglutarate + L-Aspartate <-> Oxaloacetate + L-Glutamate in the cytosol. 2-oxoglutarate-glutamate aminotransferase (EC 2.6.1.1), encoded by bgx:ESN35_09405.
- L-Glutamine + D-fructose-6-phosphate <-> D-Glucosamine phosphate + L-Glutamate in the cytosol. Glucosamine--Fructose-6-Phosphate Aminotransferase (Isomerizing) (EC 2.6.1.16), encoded by sij:SCIP_0472.
- ATP + NH3 + L-Glutamate -> ADP + Phosphate + L-Glutamine + H+ in the cytosol. Glutamate-Ammonia Ligase (EC 6.3.1.2), encoded by bdn:BBDE_1485 or btp:D805_1781.
- H2O + L-Glutamine -> NH3 + L-Glutamate in the cytosol. GLUN (EC 3.5.1.2, 3.5.1.38, 6.3.5.4), encoded by haxi:HAALTHF_04080n or cmed:FE773_04890 or blm:BLLJ_1378 or bbi:BBIF_1245.
- 2-Oxoglutarate + L-Alanine <-> Pyruvate + L-Glutamate in the cytosol. ALT (EC 2.6.1.2), encoded by bpsp:AH67_03785.
- H2O + ATP + L-Aspartate + L-Glutamine -> PPi + AMP + L-Glutamate + 2 H+ + L-Asparagine in the cytosol. AS (EC 6.3.5.4), encoded by pmic:NW74_01805.
- L-Asparagine + H2O -> NH3 + L-Aspartate in the cytosol. ASNN (EC 3.5.1.1, 3.5.1.38), encoded by bde:BDP_0059.
- Citrulline + ATP + L-Aspartate -> L-Argininosuccinate + PPi + AMP + 2 H+ in the cytosol. ARGSS (EC 6.3.4.5), encoded by bpsp:AH67_03965.
- L-Argininosuccinate <-> L-Arginine + Fumarate in the cytosol. 2-(Nomega-L-arginino)succinate arginine-lyase (fumarate-forming) (EC 4.3.2.1), encoded by bsca:BBSC_1095.
- L-Aspartate <-> D-Aspartate in the cytosol. Aspartate Racemase (EC 5.1.1.13), encoded by pmic:NW74_01815.

Subsystem: Alanine, aspartate and glutamate metabolism